Peptidoglycan biosynthesis in Streptococcus sp. 'group B'
Subsystem of 1319.3 (emmamglass/Bacterial_Pathogens_GENRE_Database), a genome-scale metabolic model of Streptococcus sp. 'group B'. It holds 11 reactions and 22 genes.
The model file names no subsystems; reactions are grouped by the subsystem or pathway that their identifiers have in BiGG, VMH, KEGG or MetaCyc, so a group may be only a fragment of its pathway.
Identifiers like aer:AERYTH_16515 are KEGG genes, often of other species, which seem to stand in for this genome's matching genes.

- Bactoprenyl diphosphate → Undecaprenyl-diphospho-N-acetylmuramoyl--N-acetylglucosamine-L-ala-D-glu-meso-2-6-diaminopimeloyl-D-ala-D-ala in the cytosol. [Poly-N-Acetyl-D-Glucosaminyl-(1->4)-(N-Acetyl-D-Muramoylpentapeptide)]-Diphosphoundecaprenol:[N-Acetyl-D-Glucosaminyl-(1->4)-N-Acetyl-D-Muramoylpentapeptide]-Diphosphoundecaprenol Polysaccharidetransferase (EC 2.4.1.129), encoded by aer:AERYTH_16515 or dol:Dole_0908 or cpy:Cphy_1337 or aci:ACIAD2234 or ccg:CCASEI_00800 or dps:DP2417.
- Undecaprenyl-diphospho-N-acetylmuramoyl-L-alanyl-D-glutamyl-meso-2-6-diaminopimeloyl-D-alanyl-D-alanine + UDP-N-acetylglucosamine ⇌ Undecaprenyl-diphospho-N-acetylmuramoyl--N-acetylglucosamine-L-ala-D-glu-meso-2-6-diaminopimeloyl-D-ala-D-ala + UDP in the cytosol. Udp-N-Acetyl-D-Glucosamine:Undecaprenyl-Diphospho-N-Acetylmuramoyl-L-Alanyl-Gamma-D-Glutamyl-Meso-2,6-Diaminopimeloyl-D-Alanyl-D-Alanine 4-Beta-N-Acetylglucosaminlytransferase (EC 2.4.1.227), encoded by sag:SAG0476.
- Bactoprenyl diphosphate + H2O → Undecaprenylphosphate + Phosphate + 2 H+ in the cytosol. Undecaprenyl-diphosphate phosphohydrolase (EC 3.6.1.27), encoded by psed:DM292_00360 or sag:SAG0138 or sagt:GBSCOH1_1274 or lsg:lse_1999.
- UDPMurAc(oyl-L-Ala-D-gamma-Glu-L-Lys-D-Ala-D-Ala) + Undecaprenylphosphate ⇌ MurAc(oyl-L-Ala-D-gamma-Glu-L-Lys-D-Ala-D-Ala)-diphospho- undecaprenol + UMP in the cytosol. Udpmurac(Oyl-L-Ala-D-Gamma-Glu-L-Lys-D-Ala-D-Ala):Undecaprenyl-Phosphate Phospho-N-Acetylmuramoyl-Pentapeptide-Transferase (EC 2.7.8.13), encoded by sagt:GBSCOH1_0271.
- Undecaprenylphosphate + UDP-N-acetylmuramoyl-L-alanyl-D-glutamyl-6-carboxy-L-lysyl-D-alanyl- D-alanine ⇌ UMP + Undecaprenyl-diphospho-N-acetylmuramoyl-L-alanyl-D-glutamyl-meso-2-6-diaminopimeloyl-D-alanyl-D-alanine in the cytosol. Udp-N-Acetylmuramoyl-L-Alanyl-Gamma-D-Glutamyl-Meso-2,6-Diaminopimeloyl-D-Alanyl-D-Alanine:Undecaprenyl-Phosphate Phospho-N-Acetylmuramoyl-Pentapeptide-Transferase (EC 2.7.8.13), encoded by sagt:GBSCOH1_0271.
- MurAc(oyl-L-Ala-D-gamma-Glu-L-Lys-D-Ala-D-Ala)-diphospho- undecaprenol + UDP-N-acetylglucosamine ⇌ UDP + Undecaprenyl-diphospho-N-acetylmuramoyl-(N-acetylglucosamine)-L-alanyl-gamma-D-glutamyl-L-lysyl-D-alanyl-D-alanine in the cytosol. Udp-N-Acetyl-D-Glucosamine:N-Acetyl-Alpha-D-Muramyl(Oyl-L-Ala-Gamma-D-Glu-L-Lys-D-Ala-D-Ala)-Diphosphoundecaprenol 4-Beta-N-Acetylglucosaminlytransferase (EC 2.4.1.227), encoded by sag:SAG0476.
- Undecaprenyl-diphospho-N-acetylmuramoyl-(N-acetylglucosamine)-L-alanyl-gamma-D-glutamyl-L-lysyl-D-alanyl-D-alanine + L-Alanyl-tRNA ⇌ Undecaprenyl-diphospho-N-acetylmuramoyl-(N-acetylglucosamine)-L-alanyl-gamma-D-glutamyl-L-lysyl-(L-alanyl)-D-alanyl-D-alanine + H+ + tRNA(Ala) in the cytosol. L-alanyl-tRNA:undecaprenyl-diphospho-N-acetylmuramoyl-(N-acetylglucosamine)-L-alanyl-gamma-D-glutamyl-L-lysyl-D-alanyl-D-alanine N6-alanyltransferase (EC 2.3.2.10), encoded by sags:SaSA20_0494 or sagt:GBSCOH1_0493.
- L-Alanyl-tRNA + Undecaprenyl-diphospho-N-acetylmuramoyl-(N-acetylglucosamine)-L-alanyl-gamma-D-glutamyl-L-lysyl-(L-alanyl)-D-alanyl-D-alanine ⇌ Undecaprenyl-diphospho-N-acetylmuramoyl-(N-acetylglucosamine)-L-alanyl-gamma-D-glutamyl-L-lysyl-(L-alanyl-L-alanyl)-D-alanyl-D-alanine + tRNA(Ala) + H+ in the cytosol. L-alanyl-tRNA:undecaprenyl-diphospho-N-acetylmuramoyl-(N-acetylglucosamine)-L-alanyl-gamma-D-glutamyl-L-lysyl-(L-alanyl)-D-alanyl-D-alanine alanyltransferase (EC 2.3.2.-), encoded by sagt:GBSCOH1_0491 or sagt:GBSCOH1_1210.
- UDP-N-acetylmuramoyl-L-alanyl-D-glutamate + ATP + L-Lysine → UDP-N-acetylmuramoyl-L-alanyl-D-glutamyl-L-lysine + ADP + Phosphate + H+ in the cytosol. Udp-N-Acetylmuramoyl-L-Alanyl-D-Glutamate:L-Lysine Gamma-Ligase (Adp-Forming) (EC 6.3.2.7), encoded by sagt:GBSCOH1_1262.
- UDP-N-acetylmuramoyl-L-alanyl-D-glutamyl-L-lysine + ATP + Ala-Ala ⇌ UDP-N-acetylmuramoyl-L-alanyl-D-glutamyl-L-lysyl-D-alanyl-D-alanine + ADP + Phosphate + H+ in the cytosol. Udp-N-Acetylmuramoyl-L-Alanyl-D-Glutamyl-L-Lysine:Alanyl-D-Alanine Ligase (Adp-Forming) (EC 6.3.2.10), encoded by halk:CUU95_12670 or slac:SKTS_14590 or sagr:SAIL_9130 or hmo:HM1_1592.
- Undecaprenol + ATP → ADP + H+ + Undecaprenylphosphate in the cytosol. ATP:undecaprenol phosphotransferase (EC 2.7.1.66), encoded by sag:SAG1500.

Genes: aer:AERYTH_16515, dol:Dole_0908, cpy:Cphy_1337, aci:ACIAD2234, ccg:CCASEI_00800, dps:DP2417, sagt:GBSCOH1_0491, sagt:GBSCOH1_1210, psed:DM292_00360, sag:SAG0138, sagt:GBSCOH1_1274, lsg:lse_1999, sags:SaSA20_0494, sagt:GBSCOH1_0493, halk:CUU95_12670, slac:SKTS_14590, sagr:SAIL_9130, hmo:HM1_1592, sag:SAG0476, sagt:GBSCOH1_1262, sagt:GBSCOH1_0271, sag:SAG1500